AAA027D23 (celawson87/reverseEcology): Fatty acid biosynthesis
Organism: an organism or community that the file does not name
18 reactions and 7 genes.
The model file names no subsystems; reactions are grouped by the subsystem or pathway that their identifiers have in BiGG, VMH, KEGG or MetaCyc, so a group may be only a fragment of its pathway.

1. (3R)-3-Hydroxyoctanoyl-[acyl-carrier-protein]:NADP+ oxidoreductase, EC 1.1.1.100, 2.3.1.85, 2.3.1.86
   NADP + (R)-3-Hydroxyoctanoyl-[acyl-carrier protein] <=> NADPH + H+ + 3-oxooctanoyl-acp  (cytosol)
   Genes: AAA027D23_CDS_413 or AAA027D23_CDS_518 or AAA027D23_CDS_412 or AAA027D23_CDS_418

2. (3R)-3-Hydroxytetradecanoyl-[acyl-carrier-protein]:NADP+, EC 1.1.1.100, 2.3.1.85, 2.3.1.86
   NADP + HMA <=> NADPH + H+ + 3-oxotetradecanoyl-acp  (cytosol)
   Genes: AAA027D23_CDS_413 or AAA027D23_CDS_518 or AAA027D23_CDS_412 or AAA027D23_CDS_418

3. hexadecanoyl-ACP:[acyl-carrier-protein] transferase
   CoA + hexadecanoyl-acp <=> Palmitoyl-CoA + ACP  (cytosol)
   Genes: AAA027D23_CDS_552

4. malonyl-ACP:[acyl-carrier-protein] transferase, EC 2.3.1.39, 2.3.1.85, 2.3.1.86
   Malonyl-CoA + ACP <=> CoA + Malonyl-acyl-carrierprotein-  (cytosol)
   Genes: AAA027D23_CDS_552

5. butyryl-[acyl-carrier protein]:malonyl-[acyl-carrier-protein], EC 2.3.1.179, 2.3.1.180, 2.3.1.41
   H+ + Butyryl-ACP + Malonyl-acyl-carrierprotein- => CO2 + 3-Oxohexanoyl-[acp] + ACP  (cytosol)
   Genes: unknown gene and AAA027D23_CDS_549

6. (3R)-3-Hydroxyhexanoyl-[acyl-carrier-protein]:NADP+ oxidoreductase, EC 1.1.1.100, 2.3.1.85, 2.3.1.86
   NADP + D-3-Hydroxyhexanoyl-[acp] <=> NADPH + H+ + 3-Oxohexanoyl-[acp]  (cytosol)
   Genes: AAA027D23_CDS_413 or AAA027D23_CDS_518 or AAA027D23_CDS_412 or AAA027D23_CDS_418

7. acetyl-CoA:[acyl-carrier-protein] S-acetyltransferase, EC 2.3.1.179, 2.3.1.180, 2.3.1.38
   Acetyl-CoA + ACP <=> CoA + Acetyl-ACP  (cytosol)
   Genes: unknown gene and AAA027D23_CDS_549

8. Acyl-[acyl-carrier-protein]:malonyl-[acyl-carrier-protein], EC 2.3.1.179, 2.3.1.180, 2.3.1.41
   H+ + Malonyl-acyl-carrierprotein- + Acetyl-ACP => CO2 + Acetoacetyl-ACP + ACP  (cytosol)
   Genes: unknown gene and AAA027D23_CDS_549

9. (3R)-3-Hydroxybutanoyl-[acyl-carrier protein]:NADP+ oxidoreductase, EC 1.1.1.100, 2.3.1.85, 2.3.1.86
   NADP + (R)-3-Hydroxybutanoyl-[acyl-carrier protein] <=> NADPH + H+ + Acetoacetyl-ACP  (cytosol)
   Genes: AAA027D23_CDS_413 or AAA027D23_CDS_518 or AAA027D23_CDS_412 or AAA027D23_CDS_418

10. hexanoyl-[acyl-carrier protein]:malonyl-[acyl-carrier-protein], EC 2.3.1.179, 2.3.1.180, 2.3.1.41
   H+ + Hexanoyl-ACP + Malonyl-acyl-carrierprotein- => CO2 + 3-oxooctanoyl-acp + ACP  (cytosol)
   Genes: unknown gene and AAA027D23_CDS_549

11. dodecanoyl-[acyl-carrier-protein]:malonyl-[acyl-carrier-protein], EC 2.3.1.179, 2.3.1.180, 2.3.1.41
   H+ + Dodecanoyl-ACP + Malonyl-acyl-carrierprotein- => CO2 + 3-oxotetradecanoyl-acp + ACP  (cytosol)
   Genes: unknown gene and AAA027D23_CDS_549

12. Decanoyl-[acyl-carrier protein]:malonyl-[acyl-carrier-protein], EC 2.3.1.179, 2.3.1.180, 2.3.1.41
   H+ + Decanoyl-ACP + Malonyl-acyl-carrierprotein- => CO2 + 3-oxododecanoyl-acp + ACP  (cytosol)
   Genes: unknown gene and AAA027D23_CDS_549

13. (3R)-3-Hydroxydodecanoyl-[acyl-carrier-protein]:NADP+ oxidoreductase, EC 1.1.1.100, 2.3.1.85, 2.3.1.86
   NADP + D-3-Hydroxydodecanoyl-[acp] <=> NADPH + H+ + 3-oxododecanoyl-acp  (cytosol)
   Genes: AAA027D23_CDS_413 or AAA027D23_CDS_518 or AAA027D23_CDS_412 or AAA027D23_CDS_418

14. Tetradecanoyl-[acyl-carrier protein]:malonyl-[acyl-carrier-protein], EC 2.3.1.179, 2.3.1.180, 2.3.1.41
   H+ + Myristoyl-ACP + Malonyl-acyl-carrierprotein- => CO2 + 3-oxohexadecanoyl-acp + ACP  (cytosol)
   Genes: unknown gene and AAA027D23_CDS_549

15. (3R)-3-Hydroxypalmitoyl-[acyl-carrier-protein]:NADP+ oxidoreductase, EC 1.1.1.100, 2.3.1.85, 2.3.1.86
   NADP + R-3-hydroxypalmitoyl-acyl-carrierprotein- <=> NADPH + H+ + 3-oxohexadecanoyl-acp  (cytosol)
   Genes: AAA027D23_CDS_413 or AAA027D23_CDS_518 or AAA027D23_CDS_412 or AAA027D23_CDS_418

16. Octanoyl-[acyl-carrier protein]:malonyl-[acyl-carrier-protein], EC 2.3.1.179, 2.3.1.180, 2.3.1.41
   H+ + Octanoyl-ACP + Malonyl-acyl-carrierprotein- => CO2 + 3-oxodecanoyl-acp + ACP  (cytosol)
   Genes: unknown gene and AAA027D23_CDS_549

17. (3R)-3-Hydroxydecanoyl-[acyl-carrier-protein]:NADP+ oxidoreductase, EC 1.1.1.100, 2.3.1.85, 2.3.1.86
   NADP + (R)-3-Hydroxydecanoyl-[acyl-carrier protein] <=> NADPH + H+ + 3-oxodecanoyl-acp  (cytosol)
   Genes: AAA027D23_CDS_413 or AAA027D23_CDS_518 or AAA027D23_CDS_412 or AAA027D23_CDS_418

18. Acetyl-CoA:carbon-dioxide ligase (ADP-forming), EC 6.4.1.2
   ATP + Acetyl-CoA + H2CO3 <=> ADP + Phosphate + H+ + Malonyl-CoA  (cytosol)
   Genes: AAA027D23_CDS_184